A KEGG organism pathway
Organism: Bradyrhizobium japonicum E109 (Prokaryotes > Bacteria > Alphaproteobacteria > Bradyrhizobium) (part 1 of 10)
Genes are placed on KEGG's reference pathway by orthology. The organism may not use every step.

Reaction sequence 1:
1. Acetyl-[acyl-carrier protein] + Malonyl-[acyl-carrier protein] <=> Acetoacetyl-[acp]. Acetyl-[acyl-carrier protein] + Malonyl-[acyl-carrier protein] <=> Acetoacetyl-[acp] + CO2 + Acyl-carrier protein (R04355, EC 2.3.1.179, 2.3.1.41). Catalysed by 3-oxoacyl-[acyl-carrier-protein] synthase I: RN69_03805; 3-oxoacyl-[acyl-carrier-protein] synthase II: RN69_27745, RN69_29315, RN69_29320, RN69_35365.
2. Acetoacetyl-[acp] <=> (3R)-3-Hydroxybutanoyl-[acyl-carrier protein]. (3R)-3-Hydroxybutanoyl-[acyl-carrier protein] + NADP+ <=> Acetoacetyl-[acp] + NADPH + H+ (R04533, EC 1.1.1.100). Catalysed by 3-oxoacyl-[acyl-carrier protein] reductase: RN69_06325, RN69_07820, RN69_07885, RN69_13435, RN69_14170, RN69_19910, RN69_27045, RN69_27755, RN69_32680, RN69_34095, RN69_36665, RN69_40335, RN69_40340, RN69_41355, RN69_41405, RN69_42355.
3. (3R)-3-Hydroxybutanoyl-[acyl-carrier protein] <=> But-2-enoyl-[acyl-carrier protein]. (3R)-3-Hydroxybutanoyl-[acyl-carrier protein] <=> But-2-enoyl-[acyl-carrier protein] + H2O (R04428, EC 4.2.1.59). Catalysed by 3-hydroxyacyl-[acyl-carrier protein] dehydratase / trans-2-decenoyl-[acyl-carrier protein] isomerase: RN69_03800, RN69_26525; 3-hydroxyacyl-[acyl-carrier-protein] dehydratase: RN69_23690, RN69_29310.
4. But-2-enoyl-[acyl-carrier protein] <=> Butyryl-[acp]. Butyryl-[acp] + NAD+ <=> But-2-enoyl-[acyl-carrier protein] + NADH + H+ (R04429, EC 1.3.1.9). Catalysed by enoyl-[acyl-carrier protein] reductase I: RN69_03810, RN69_25120, RN69_34775. Alternatively: Butyryl-[acp] + NADP+ <=> But-2-enoyl-[acyl-carrier protein] + NADPH + H+ (R04430, EC 1.3.1.10). Catalysed by enoyl-[acyl-carrier protein] reductase I: RN69_03810, RN69_25120, RN69_34775.
5. Butyryl-[acp] + Malonyl-[acyl-carrier protein] <=> 3-Oxohexanoyl-[acp]. Butyryl-[acp] + Malonyl-[acyl-carrier protein] <=> 3-Oxohexanoyl-[acp] + CO2 + Acyl-carrier protein (R04952, EC 2.3.1.179, 2.3.1.41). Catalysed by 3-oxoacyl-[acyl-carrier-protein] synthase I: RN69_03805; 3-oxoacyl-[acyl-carrier-protein] synthase II: RN69_27745, RN69_29315, RN69_29320, RN69_35365.
6. 3-Oxohexanoyl-[acp] <=> (3R)-3-Hydroxyhexanoyl-[acyl-carrier protein]. (3R)-3-Hydroxyhexanoyl-[acyl-carrier protein] + NADP+ <=> 3-Oxohexanoyl-[acp] + NADPH + H+ (R04953, EC 1.1.1.100). Catalysed by 3-oxoacyl-[acyl-carrier protein] reductase: RN69_06325, RN69_07820, RN69_07885, RN69_13435, RN69_14170, RN69_19910, RN69_27045, RN69_27755, RN69_32680, RN69_34095, RN69_36665, RN69_40335, RN69_40340, RN69_41355, RN69_41405, RN69_42355.
7. (3R)-3-Hydroxyhexanoyl-[acyl-carrier protein] <=> trans-Hex-2-enoyl-[acp]. (3R)-3-Hydroxyhexanoyl-[acyl-carrier protein] <=> trans-Hex-2-enoyl-[acp] + H2O (R04954, EC 4.2.1.59). Catalysed by 3-hydroxyacyl-[acyl-carrier protein] dehydratase / trans-2-decenoyl-[acyl-carrier protein] isomerase: RN69_03800, RN69_26525; 3-hydroxyacyl-[acyl-carrier-protein] dehydratase: RN69_23690, RN69_29310.
8. trans-Hex-2-enoyl-[acp] <=> Hexanoyl-[acp]. Hexanoyl-[acp] + NAD+ <=> trans-Hex-2-enoyl-[acp] + NADH + H+ (R04955, EC 1.3.1.9). Catalysed by enoyl-[acyl-carrier protein] reductase I: RN69_03810, RN69_25120, RN69_34775. Alternatively: Hexanoyl-[acp] + NADP+ <=> trans-Hex-2-enoyl-[acp] + NADPH + H+ (R04956, EC 1.3.1.10). Catalysed by enoyl-[acyl-carrier protein] reductase I: RN69_03810, RN69_25120, RN69_34775.
9. Hexanoyl-[acp] + Malonyl-[acyl-carrier protein] <=> 3-Oxooctanoyl-[acp]. Hexanoyl-[acp] + Malonyl-[acyl-carrier protein] <=> 3-Oxooctanoyl-[acp] + CO2 + Acyl-carrier protein (R04957, EC 2.3.1.179, 2.3.1.41). Catalysed by 3-oxoacyl-[acyl-carrier-protein] synthase I: RN69_03805; 3-oxoacyl-[acyl-carrier-protein] synthase II: RN69_27745, RN69_29315, RN69_29320, RN69_35365.
10. 3-Oxooctanoyl-[acp] <=> (3R)-3-Hydroxyoctanoyl-[acyl-carrier protein]. (3R)-3-Hydroxyoctanoyl-[acyl-carrier protein] + NADP+ <=> 3-Oxooctanoyl-[acp] + NADPH + H+ (R04536, EC 1.1.1.100). Catalysed by 3-oxoacyl-[acyl-carrier protein] reductase: RN69_06325, RN69_07820, RN69_07885, RN69_13435, RN69_14170, RN69_19910, RN69_27045, RN69_27755, RN69_32680, RN69_34095, RN69_36665, RN69_40335, RN69_40340, RN69_41355, RN69_41405, RN69_42355.
11. (3R)-3-Hydroxyoctanoyl-[acyl-carrier protein] <=> trans-Oct-2-enoyl-[acp]. (3R)-3-Hydroxyoctanoyl-[acyl-carrier protein] <=> trans-Oct-2-enoyl-[acp] + H2O (R04537, EC 4.2.1.59). Catalysed by 3-hydroxyacyl-[acyl-carrier protein] dehydratase / trans-2-decenoyl-[acyl-carrier protein] isomerase: RN69_03800, RN69_26525; 3-hydroxyacyl-[acyl-carrier-protein] dehydratase: RN69_23690, RN69_29310.
12. trans-Oct-2-enoyl-[acp] <=> Octanoyl-[acp]. Octanoyl-[acp] + NAD+ <=> trans-Oct-2-enoyl-[acp] + NADH + H+ (R04958, EC 1.3.1.9). Catalysed by enoyl-[acyl-carrier protein] reductase I: RN69_03810, RN69_25120, RN69_34775. Alternatively: Octanoyl-[acp] + NADP+ <=> trans-Oct-2-enoyl-[acp] + NADPH + H+ (R04959, EC 1.3.1.10). Catalysed by enoyl-[acyl-carrier protein] reductase I: RN69_03810, RN69_25120, RN69_34775.
13. Octanoyl-[acp] + Malonyl-[acyl-carrier protein] <=> 3-Oxodecanoyl-[acp]. Octanoyl-[acp] + Malonyl-[acyl-carrier protein] <=> 3-Oxodecanoyl-[acp] + CO2 + Acyl-carrier protein (R04960, EC 2.3.1.179, 2.3.1.41). Catalysed by 3-oxoacyl-[acyl-carrier-protein] synthase I: RN69_03805; 3-oxoacyl-[acyl-carrier-protein] synthase II: RN69_27745, RN69_29315, RN69_29320, RN69_35365.
14. 3-Oxodecanoyl-[acp] <=> (3R)-3-Hydroxydecanoyl-[acyl-carrier protein]. (3R)-3-Hydroxydecanoyl-[acyl-carrier protein] + NADP+ <=> 3-Oxodecanoyl-[acp] + NADPH (R04534, EC 1.1.1.100). Catalysed by 3-oxoacyl-[acyl-carrier protein] reductase: RN69_06325, RN69_07820, RN69_07885, RN69_13435, RN69_14170, RN69_19910, RN69_27045, RN69_27755, RN69_32680, RN69_34095, RN69_36665, RN69_40335, RN69_40340, RN69_41355, RN69_41405, RN69_42355.
15. (3R)-3-Hydroxydecanoyl-[acyl-carrier protein] <=> trans-Dec-2-enoyl-[acp]. (3R)-3-Hydroxydecanoyl-[acyl-carrier protein] <=> trans-Dec-2-enoyl-[acp] + H2O (R04535, EC 4.2.1.59). Catalysed by 3-hydroxyacyl-[acyl-carrier protein] dehydratase / trans-2-decenoyl-[acyl-carrier protein] isomerase: RN69_03800, RN69_26525; 3-hydroxyacyl-[acyl-carrier-protein] dehydratase: RN69_23690, RN69_29310.
16. trans-Dec-2-enoyl-[acp] <=> Decanoyl-[acp]. Decanoyl-[acp] + NAD+ <=> trans-Dec-2-enoyl-[acp] + NADH + H+ (R04961, EC 1.3.1.9). Catalysed by enoyl-[acyl-carrier protein] reductase I: RN69_03810, RN69_25120, RN69_34775. Alternatively: Decanoyl-[acp] + NADP+ <=> trans-Dec-2-enoyl-[acp] + NADPH + H+ (R04962, EC 1.3.1.10). Catalysed by enoyl-[acyl-carrier protein] reductase I: RN69_03810, RN69_25120, RN69_34775.
17. Decanoyl-[acp] + Malonyl-[acyl-carrier protein] <=> 3-Oxododecanoyl-[acp]. Decanoyl-[acp] + Malonyl-[acyl-carrier protein] <=> 3-Oxododecanoyl-[acp] + CO2 + Acyl-carrier protein (R04963, EC 2.3.1.179, 2.3.1.41). Catalysed by 3-oxoacyl-[acyl-carrier-protein] synthase I: RN69_03805; 3-oxoacyl-[acyl-carrier-protein] synthase II: RN69_27745, RN69_29315, RN69_29320, RN69_35365.
18. 3-Oxododecanoyl-[acp] <=> (3R)-3-Hydroxydodecanoyl-[acyl-carrier protein]. (3R)-3-Hydroxydodecanoyl-[acyl-carrier protein] + NADP+ <=> 3-Oxododecanoyl-[acp] + NADPH + H+ (R04964, EC 1.1.1.100). Catalysed by 3-oxoacyl-[acyl-carrier protein] reductase: RN69_06325, RN69_07820, RN69_07885, RN69_13435, RN69_14170, RN69_19910, RN69_27045, RN69_27755, RN69_32680, RN69_34095, RN69_36665, RN69_40335, RN69_40340, RN69_41355, RN69_41405, RN69_42355.
19. (3R)-3-Hydroxydodecanoyl-[acyl-carrier protein] <=> trans-Dodec-2-enoyl-[acp]. (3R)-3-Hydroxydodecanoyl-[acyl-carrier protein] <=> trans-Dodec-2-enoyl-[acp] + H2O (R04965, EC 4.2.1.59). Catalysed by 3-hydroxyacyl-[acyl-carrier protein] dehydratase / trans-2-decenoyl-[acyl-carrier protein] isomerase: RN69_03800, RN69_26525; 3-hydroxyacyl-[acyl-carrier-protein] dehydratase: RN69_23690, RN69_29310.
20. trans-Dodec-2-enoyl-[acp] <=> Dodecanoyl-[acyl-carrier protein]. Dodecanoyl-[acyl-carrier protein] + NAD+ <=> trans-Dodec-2-enoyl-[acp] + NADH + H+ (R04724, EC 1.3.1.9). Catalysed by enoyl-[acyl-carrier protein] reductase I: RN69_03810, RN69_25120, RN69_34775. Alternatively: Dodecanoyl-[acyl-carrier protein] + NADP+ <=> trans-Dodec-2-enoyl-[acp] + NADPH + H+ (R04725, EC 1.3.1.10). Catalysed by enoyl-[acyl-carrier protein] reductase I: RN69_03810, RN69_25120, RN69_34775.
21. Dodecanoyl-[acyl-carrier protein] + Malonyl-[acyl-carrier protein] <=> 3-Oxotetradecanoyl-[acp]. Dodecanoyl-[acyl-carrier protein] + Malonyl-[acyl-carrier protein] <=> 3-Oxotetradecanoyl-[acp] + CO2 + Acyl-carrier protein (R04726, EC 2.3.1.179, 2.3.1.41). Catalysed by 3-oxoacyl-[acyl-carrier-protein] synthase I: RN69_03805; 3-oxoacyl-[acyl-carrier-protein] synthase II: RN69_27745, RN69_29315, RN69_29320, RN69_35365.
22. 3-Oxotetradecanoyl-[acp] <=> (3R)-3-Hydroxytetradecanoyl-[acyl-carrier protein]. (3R)-3-Hydroxytetradecanoyl-[acyl-carrier protein] + NADP+ <=> 3-Oxotetradecanoyl-[acp] + NADPH + H+ (R04566, EC 1.1.1.100). Catalysed by 3-oxoacyl-[acyl-carrier protein] reductase: RN69_06325, RN69_07820, RN69_07885, RN69_13435, RN69_14170, RN69_19910, RN69_27045, RN69_27755, RN69_32680, RN69_34095, RN69_36665, RN69_40335, RN69_40340, RN69_41355, RN69_41405, RN69_42355.
23. (3R)-3-Hydroxytetradecanoyl-[acyl-carrier protein] <=> trans-Tetradec-2-enoyl-[acp]. (3R)-3-Hydroxytetradecanoyl-[acyl-carrier protein] <=> trans-Tetradec-2-enoyl-[acp] + H2O (R04568, EC 4.2.1.59). Catalysed by 3-hydroxyacyl-[acyl-carrier protein] dehydratase / trans-2-decenoyl-[acyl-carrier protein] isomerase: RN69_03800, RN69_26525; 3-hydroxyacyl-[acyl-carrier-protein] dehydratase: RN69_23690, RN69_29310.
24. trans-Tetradec-2-enoyl-[acp] <=> Tetradecanoyl-[acp]. Tetradecanoyl-[acp] + NAD+ <=> trans-Tetradec-2-enoyl-[acp] + NADH + H+ (R04966, EC 1.3.1.9). Catalysed by enoyl-[acyl-carrier protein] reductase I: RN69_03810, RN69_25120, RN69_34775. Alternatively: Tetradecanoyl-[acp] + NADP+ <=> trans-Tetradec-2-enoyl-[acp] + NADPH + H+ (R04967, EC 1.3.1.10). Catalysed by enoyl-[acyl-carrier protein] reductase I: RN69_03810, RN69_25120, RN69_34775.
25. Tetradecanoyl-[acp] + Malonyl-[acyl-carrier protein] <=> 3-Oxohexadecanoyl-[acp]. Tetradecanoyl-[acp] + Malonyl-[acyl-carrier protein] <=> 3-Oxohexadecanoyl-[acp] + CO2 + Acyl-carrier protein (R04968, EC 2.3.1.179, 2.3.1.41). Catalysed by 3-oxoacyl-[acyl-carrier-protein] synthase I: RN69_03805; 3-oxoacyl-[acyl-carrier-protein] synthase II: RN69_27745, RN69_29315, RN69_29320, RN69_35365.
26. 3-Oxohexadecanoyl-[acp] <=> (3R)-3-Hydroxypalmitoyl-[acyl-carrier protein]. (3R)-3-Hydroxypalmitoyl-[acyl-carrier protein] + NADP+ <=> 3-Oxohexadecanoyl-[acp] + NADPH + H+ (R04543, EC 1.1.1.100). Catalysed by 3-oxoacyl-[acyl-carrier protein] reductase: RN69_06325, RN69_07820, RN69_07885, RN69_13435, RN69_14170, RN69_19910, RN69_27045, RN69_27755, RN69_32680, RN69_34095, RN69_36665, RN69_40335, RN69_40340, RN69_41355, RN69_41405, RN69_42355.
27. (3R)-3-Hydroxypalmitoyl-[acyl-carrier protein] <=> trans-Hexadec-2-enoyl-[acp]. (3R)-3-Hydroxypalmitoyl-[acyl-carrier protein] <=> trans-Hexadec-2-enoyl-[acp] + H2O (R04544, EC 4.2.1.59). Catalysed by 3-hydroxyacyl-[acyl-carrier protein] dehydratase / trans-2-decenoyl-[acyl-carrier protein] isomerase: RN69_03800, RN69_26525; 3-hydroxyacyl-[acyl-carrier-protein] dehydratase: RN69_23690, RN69_29310.
28. trans-Hexadec-2-enoyl-[acp] <=> Hexadecanoyl-[acp]. Hexadecanoyl-[acp] + NAD+ <=> trans-Hexadec-2-enoyl-[acp] + NADH + H+ (R04969, EC 1.3.1.9). Catalysed by enoyl-[acyl-carrier protein] reductase I: RN69_03810, RN69_25120, RN69_34775. Alternatively: Hexadecanoyl-[acp] + NADP+ <=> trans-Hexadec-2-enoyl-[acp] + NADPH + H+ (R04970, EC 1.3.1.10). Catalysed by enoyl-[acyl-carrier protein] reductase I: RN69_03810, RN69_25120, RN69_34775.

Reaction sequence 2:
1. Palmitoyl-CoA <=> trans-Hexadec-2-enoyl-CoA. Palmitoyl-CoA + FAD <=> trans-Hexadec-2-enoyl-CoA + FADH2 (R01279, EC 1.3.8.7, 1.3.99.-). Catalysed by acyl-CoA dehydrogenase: RN69_00625, RN69_00725, RN69_04770, RN69_04905, RN69_10365, RN69_10515, RN69_12805, RN69_21160, RN69_29020, RN69_30055, RN69_32870, RN69_33075, RN69_33110; acyl-CoA dehydrogenase: fadE (RN69_35935).
2. trans-Hexadec-2-enoyl-CoA <=> (S)-3-Hydroxyhexadecanoyl-CoA. (S)-3-Hydroxyhexadecanoyl-CoA <=> trans-Hexadec-2-enoyl-CoA + H2O (R04738, EC 4.2.1.17). Catalysed by enoyl-CoA hydratase: RN69_32640; 3-hydroxyacyl-CoA dehydrogenase / enoyl-CoA hydratase / 3-hydroxybutyryl-CoA epimerase: RN69_35925, RN69_42080.
3. (S)-3-Hydroxyhexadecanoyl-CoA <=> 3-Oxopalmitoyl-CoA. (S)-3-Hydroxyhexadecanoyl-CoA + NAD+ <=> 3-Oxopalmitoyl-CoA + NADH + H+ (R04737, EC 1.1.1.35). Catalysed by 3-hydroxyacyl-CoA dehydrogenase / enoyl-CoA hydratase / 3-hydroxybutyryl-CoA epimerase: RN69_35925, RN69_42080; 3-hydroxyacyl-CoA dehydrogenase: RN69_40795.
4. 3-Oxopalmitoyl-CoA <=> Tetradecanoyl-CoA + Acetyl-CoA. Tetradecanoyl-CoA + Acetyl-CoA <=> CoA + 3-Oxopalmitoyl-CoA (R03991, EC 2.3.1.16). Catalysed by acetyl-CoA acyltransferase: RN69_07585, RN69_09410, RN69_40785.
5. Tetradecanoyl-CoA <=> trans-Tetradec-2-enoyl-CoA. Tetradecanoyl-CoA + FAD <=> trans-Tetradec-2-enoyl-CoA + FADH2 (R03990, EC 1.3.8.7, 1.3.99.-). Catalysed by acyl-CoA dehydrogenase: RN69_00625, RN69_00725, RN69_04770, RN69_04905, RN69_10365, RN69_10515, RN69_12805, RN69_21160, RN69_29020, RN69_30055, RN69_32870, RN69_33075, RN69_33110; acyl-CoA dehydrogenase: fadE.
6. trans-Tetradec-2-enoyl-CoA <=> (S)-3-Hydroxytetradecanoyl-CoA. (S)-3-Hydroxytetradecanoyl-CoA <=> trans-Tetradec-2-enoyl-CoA + H2O (R04740, EC 4.2.1.17). Catalysed by enoyl-CoA hydratase: RN69_32640; 3-hydroxyacyl-CoA dehydrogenase / enoyl-CoA hydratase / 3-hydroxybutyryl-CoA epimerase: RN69_35925, RN69_42080.
7. (S)-3-Hydroxytetradecanoyl-CoA <=> 3-Oxotetradecanoyl-CoA. (S)-3-Hydroxytetradecanoyl-CoA + NAD+ <=> 3-Oxotetradecanoyl-CoA + NADH (R04739, EC 1.1.1.35). Catalysed by 3-hydroxyacyl-CoA dehydrogenase / enoyl-CoA hydratase / 3-hydroxybutyryl-CoA epimerase: RN69_35925, RN69_42080; 3-hydroxyacyl-CoA dehydrogenase: RN69_40795.
8. 3-Oxotetradecanoyl-CoA <=> Lauroyl-CoA + Acetyl-CoA. Lauroyl-CoA + Acetyl-CoA <=> CoA + 3-Oxotetradecanoyl-CoA (R03858, EC 2.3.1.16). Catalysed by acetyl-CoA acyltransferase: RN69_07585, RN69_09410, RN69_40785.
9. Lauroyl-CoA <=> 2-trans-Dodecenoyl-CoA. Lauroyl-CoA + FAD <=> 2-trans-Dodecenoyl-CoA + FADH2 (R03857, EC 1.3.8.7, 1.3.99.-). Catalysed by acyl-CoA dehydrogenase: RN69_00625, RN69_00725, RN69_04770, RN69_04905, RN69_10365, RN69_10515, RN69_12805, RN69_21160, RN69_29020, RN69_30055, RN69_32870, RN69_33075, RN69_33110; acyl-CoA dehydrogenase: fadE.
10. 2-trans-Dodecenoyl-CoA <=> (S)-3-Hydroxydodecanoyl-CoA. (S)-3-Hydroxydodecanoyl-CoA <=> 2-trans-Dodecenoyl-CoA + H2O (R04170, EC 4.2.1.17). Catalysed by enoyl-CoA hydratase: RN69_32640; 3-hydroxyacyl-CoA dehydrogenase / enoyl-CoA hydratase / 3-hydroxybutyryl-CoA epimerase: RN69_35925, RN69_42080.
11. (S)-3-Hydroxydodecanoyl-CoA <=> 3-Oxododecanoyl-CoA. (S)-3-Hydroxydodecanoyl-CoA + NAD+ <=> 3-Oxododecanoyl-CoA + NADH + H+ (R04741, EC 1.1.1.35). Catalysed by 3-hydroxyacyl-CoA dehydrogenase / enoyl-CoA hydratase / 3-hydroxybutyryl-CoA epimerase: RN69_35925, RN69_42080; 3-hydroxyacyl-CoA dehydrogenase: RN69_40795.
12. 3-Oxododecanoyl-CoA <=> Decanoyl-CoA + Acetyl-CoA. Decanoyl-CoA + Acetyl-CoA <=> CoA + 3-Oxododecanoyl-CoA (R04742, EC 2.3.1.16). Catalysed by acetyl-CoA acyltransferase: RN69_07585, RN69_09410, RN69_40785.
13. Decanoyl-CoA <=> trans-Dec-2-enoyl-CoA. Decanoyl-CoA + FAD <=> trans-Dec-2-enoyl-CoA + FADH2 (R04754, EC 1.3.8.7, 1.3.99.-). Catalysed by acyl-CoA dehydrogenase: RN69_00625, RN69_00725, RN69_04770, RN69_04905, RN69_10365, RN69_10515, RN69_12805, RN69_21160, RN69_29020, RN69_30055, RN69_32870, RN69_33075, RN69_33110; acyl-CoA dehydrogenase: fadE.
14. trans-Dec-2-enoyl-CoA <=> (S)-Hydroxydecanoyl-CoA. (S)-Hydroxydecanoyl-CoA <=> trans-Dec-2-enoyl-CoA + H2O (R04744, EC 4.2.1.17). Catalysed by enoyl-CoA hydratase: RN69_32640; 3-hydroxyacyl-CoA dehydrogenase / enoyl-CoA hydratase / 3-hydroxybutyryl-CoA epimerase: RN69_35925, RN69_42080.
15. (S)-Hydroxydecanoyl-CoA <=> 3-Oxodecanoyl-CoA. (S)-Hydroxydecanoyl-CoA + NAD+ <=> 3-Oxodecanoyl-CoA + NADH + H+ (R04743, EC 1.1.1.35). Catalysed by 3-hydroxyacyl-CoA dehydrogenase: RN69_40795.
16. 3-Oxodecanoyl-CoA <=> Octanoyl-CoA + Acetyl-CoA. Octanoyl-CoA + Acetyl-CoA <=> CoA + 3-Oxodecanoyl-CoA (R03778, EC 2.3.1.16). Catalysed by acetyl-CoA acyltransferase: RN69_07585, RN69_09410, RN69_40785.
17. Octanoyl-CoA <=> trans-Oct-2-enoyl-CoA. Octanoyl-CoA + FAD <=> trans-Oct-2-enoyl-CoA + FADH2 (R03777, EC 1.3.8.7, 1.3.99.-). Catalysed by acyl-CoA dehydrogenase: RN69_00625, RN69_00725, RN69_04770, RN69_04905, RN69_10365, RN69_10515, RN69_12805, RN69_21160, RN69_29020, RN69_30055, RN69_32870, RN69_33075, RN69_33110; acyl-CoA dehydrogenase: fadE.
18. trans-Oct-2-enoyl-CoA <=> (S)-3-Hydroxyoctanoyl-CoA. (S)-3-Hydroxyoctanoyl-CoA <=> trans-Oct-2-enoyl-CoA + H2O (R04746, EC 4.2.1.17). Catalysed by enoyl-CoA hydratase: RN69_32640; 3-hydroxyacyl-CoA dehydrogenase / enoyl-CoA hydratase / 3-hydroxybutyryl-CoA epimerase: RN69_35925, RN69_42080.
19. (S)-3-Hydroxyoctanoyl-CoA <=> 3-Oxooctanoyl-CoA. (S)-3-Hydroxyoctanoyl-CoA + NAD+ <=> 3-Oxooctanoyl-CoA + NADH + H+ (R04745, EC 1.1.1.35). Catalysed by 3-hydroxyacyl-CoA dehydrogenase / enoyl-CoA hydratase / 3-hydroxybutyryl-CoA epimerase: RN69_35925, RN69_42080; 3-hydroxyacyl-CoA dehydrogenase: RN69_40795.
20. 3-Oxooctanoyl-CoA <=> Hexanoyl-CoA + Acetyl-CoA. Hexanoyl-CoA + Acetyl-CoA <=> CoA + 3-Oxooctanoyl-CoA (R04747, EC 2.3.1.16). Catalysed by acetyl-CoA acyltransferase: RN69_07585, RN69_09410, RN69_40785.
21. Hexanoyl-CoA <=> trans-Hex-2-enoyl-CoA. Hexanoyl-CoA + FAD <=> trans-Hex-2-enoyl-CoA + FADH2 (R04751, EC 1.3.8.7, 1.3.99.-). Catalysed by acyl-CoA dehydrogenase: RN69_00625, RN69_00725, RN69_04770, RN69_04905, RN69_10365, RN69_10515, RN69_12805, RN69_21160, RN69_29020, RN69_30055, RN69_32870, RN69_33075, RN69_33110; acyl-CoA dehydrogenase: fadE.
22. trans-Hex-2-enoyl-CoA <=> (S)-Hydroxyhexanoyl-CoA. (S)-Hydroxyhexanoyl-CoA <=> trans-Hex-2-enoyl-CoA + H2O (R04749, EC 4.2.1.17). Catalysed by enoyl-CoA hydratase: RN69_32640; 3-hydroxyacyl-CoA dehydrogenase / enoyl-CoA hydratase / 3-hydroxybutyryl-CoA epimerase: RN69_35925, RN69_42080.
23. (S)-Hydroxyhexanoyl-CoA <=> 3-Oxohexanoyl-CoA. (S)-Hydroxyhexanoyl-CoA + NAD+ <=> 3-Oxohexanoyl-CoA + NADH + H+ (R04748, EC 1.1.1.35). Catalysed by 3-hydroxyacyl-CoA dehydrogenase / enoyl-CoA hydratase / 3-hydroxybutyryl-CoA epimerase: RN69_35925, RN69_42080; 3-hydroxyacyl-CoA dehydrogenase: RN69_40795.
24. 3-Oxohexanoyl-CoA <=> Butanoyl-CoA + Acetyl-CoA. Acetyl-CoA + Butanoyl-CoA <=> CoA + 3-Oxohexanoyl-CoA (R01177, EC 2.3.1.16, 2.3.1.9). Catalysed by acetyl-CoA C-acetyltransferase: RN69_01175, RN69_07585, RN69_09410, RN69_17110, RN69_21605, RN69_28530, RN69_28655, RN69_33135, RN69_35930, RN69_40785, RN69_42075.
25. Butanoyl-CoA <=> Crotonoyl-CoA. Butanoyl-CoA + FAD <=> FADH2 + Crotonoyl-CoA (R01175, EC 1.3.8.7, 1.3.99.-). Catalysed by acyl-CoA dehydrogenase: RN69_00625, RN69_00725, RN69_04770, RN69_04905, RN69_10365, RN69_10515, RN69_12805, RN69_21160, RN69_29020, RN69_30055, RN69_32870, RN69_33075, RN69_33110; acyl-CoA dehydrogenase: fadE.
26. Crotonoyl-CoA <=> (S)-3-Hydroxybutanoyl-CoA. (S)-3-Hydroxybutanoyl-CoA <=> Crotonoyl-CoA + H2O (R03026, EC 4.2.1.150, 4.2.1.17). Catalysed by enoyl-CoA hydratase: RN69_32640; short-chain-enoyl-CoA hydratase: RN69_20170, RN69_25540, RN69_28525; 3-hydroxyacyl-CoA dehydrogenase / enoyl-CoA hydratase / 3-hydroxybutyryl-CoA epimerase: RN69_35925, RN69_42080.
27. (S)-3-Hydroxybutanoyl-CoA <=> Acetoacetyl-CoA. (S)-3-Hydroxybutanoyl-CoA + NAD+ <=> Acetoacetyl-CoA + NADH + H+ (R01975, EC 1.1.1.35). Catalysed by 3-hydroxyacyl-CoA dehydrogenase / enoyl-CoA hydratase / 3-hydroxybutyryl-CoA epimerase: RN69_35925, RN69_42080; 3-hydroxyacyl-CoA dehydrogenase: RN69_40795.
28. Acetoacetyl-CoA <=> Acetyl-CoA. 2 Acetyl-CoA <=> CoA + Acetoacetyl-CoA (R00238, EC 2.3.1.16, 2.3.1.9). Catalysed by acetyl-CoA C-acetyltransferase: RN69_01175, RN69_07585, RN69_09410, RN69_17110, RN69_21605, RN69_28530, RN69_28655, RN69_33135, RN69_35930, RN69_40785, RN69_42075.

Reaction sequence 3:
1. Acetyl-CoA + Oxaloacetate <=> Citrate. Citrate + CoA <=> Acetyl-CoA + H2O + Oxaloacetate (R00351, EC 2.3.3.1). Catalysed by citrate synthase: RN69_00925, RN69_00930, gltA (RN69_23750).
2. Citrate <=> Isocitrate. Citrate <=> cis-Aconitate + H2O (R01325, EC 4.2.1.3). Catalysed by aconitate hydratase A / 2-methylisocitrate dehydratase: RN69_02110. Then: Isocitrate <=> cis-Aconitate + H2O (R01900, EC 4.2.1.3). Catalysed by aconitate hydratase A / 2-methylisocitrate dehydratase: RN69_02110. Alternatively: Citrate <=> Isocitrate (R01324, EC 4.2.1.3). Catalysed by aconitate hydratase A / 2-methylisocitrate dehydratase: RN69_02110.
3. Isocitrate <=> 2-Oxoglutarate. Isocitrate + NADP+ <=> Oxalosuccinate + NADPH + H+ (R01899, EC 1.1.1.42). Catalysed by isocitrate dehydrogenase: RN69_19360. Then: Oxalosuccinate <=> 2-Oxoglutarate + CO2 (R00268, EC 1.1.1.42). Catalysed by isocitrate dehydrogenase: RN69_19360. Alternatively: Isocitrate + NADP+ <=> 2-Oxoglutarate + CO2 + NADPH + H+ (R00267, EC 1.1.1.42). Catalysed by isocitrate dehydrogenase: RN69_19360.
4. 2-Oxoglutarate + Enzyme N6-(lipoyl)lysine => [Dihydrolipoyllysine-residue succinyltransferase] S-succinyldihydrolipoyllysine. 2-Oxoglutarate + Thiamin diphosphate <=> 3-Carboxy-1-hydroxypropyl-ThPP + CO2 (R00621, EC 1.2.4.2). Catalysed by 2-oxoglutarate dehydrogenase E1 component: sucA (RN69_02040). Then: 3-Carboxy-1-hydroxypropyl-ThPP + Enzyme N6-(lipoyl)lysine <=> [Dihydrolipoyllysine-residue succinyltransferase] S-succinyldihydrolipoyllysine + Thiamin diphosphate (R03316, EC 1.2.4.2). Catalysed by 2-oxoglutarate dehydrogenase E1 component: sucA. Alternatively: 2-Oxoglutarate + Enzyme N6-(lipoyl)lysine <=> [Dihydrolipoyllysine-residue succinyltransferase] S-succinyldihydrolipoyllysine + CO2 (R01700, EC 1.2.4.2). Catalysed by 2-oxoglutarate dehydrogenase E1 component: sucA.
5. [Dihydrolipoyllysine-residue succinyltransferase] S-succinyldihydrolipoyllysine => Succinyl-CoA + Enzyme N6-(dihydrolipoyl)lysine. Succinyl-CoA + Enzyme N6-(dihydrolipoyl)lysine <=> CoA + [Dihydrolipoyllysine-residue succinyltransferase] S-succinyldihydrolipoyllysine (R02570, EC 2.3.1.61). Catalysed by 2-oxoglutarate dehydrogenase E2 component (dihydrolipoamide succinyltransferase): RN69_02035.
6. Enzyme N6-(dihydrolipoyl)lysine <=> Enzyme N6-(lipoyl)lysine. Enzyme N6-(dihydrolipoyl)lysine + NAD+ <=> Enzyme N6-(lipoyl)lysine + NADH + H+ (R07618, EC 1.8.1.4). Catalysed by dihydrolipoyl dehydrogenase: RN69_02025, RN69_24060.
  Alternative to steps 4-5: 2-Oxoglutarate <=> Succinyl-CoA. 2 Reduced ferredoxin + Succinyl-CoA + CO2 + 2 H+ <=> 2 Oxidized ferredoxin + 2-Oxoglutarate + CoA (R01197, EC 1.2.7.11, 1.2.7.3). Catalysed by 2-oxoglutarate/2-oxoacid ferredoxin oxidoreductase subunit alpha: RN69_13055; 2-oxoglutarate/2-oxoacid ferredoxin oxidoreductase subunit beta: RN69_13050.
7. Succinyl-CoA <=> Succinate. ATP + Succinate + CoA <=> ADP + Orthophosphate + Succinyl-CoA (R00405, EC 6.2.1.5). Catalysed by succinyl-CoA synthetase alpha subunit: RN69_02045; succinyl-CoA synthetase beta subunit: sucC (RN69_02055).
8. Succinate <=> Fumarate. Quinone + Succinate <=> Hydroquinone + Fumarate (R02164, EC 1.3.5.1). Catalysed by succinate dehydrogenase flavoprotein subunit: RN69_02355; succinate dehydrogenase iron-sulfur subunit: RN69_02360; succinate dehydrogenase cytochrome b subunit: RN69_02345; succinate dehydrogenase membrane anchor subunit: RN69_02350.
9. Fumarate <=> (S)-Malate. (S)-Malate <=> Fumarate + H2O (R01082, EC 4.2.1.2). Catalysed by fumarate hydratase, class I: RN69_18975; fumarate hydratase, class II: RN69_14230, fumC (RN69_30505).
10. (S)-Malate <=> Oxaloacetate. (S)-Malate + NAD+ <=> Oxaloacetate + NADH + H+ (R00342, EC 1.1.1.37). Catalysed by malate dehydrogenase: RN69_02060. Alternatively: (S)-Malate + Quinone <=> Oxaloacetate + Hydroquinone (R00361, EC 1.1.5.4). Catalysed by malate dehydrogenase (quinone): RN69_30495.

Reaction sequence 4:
1. CO2 + D-Ribulose 1,5-bisphosphate <=> 3-Phospho-D-glycerate. D-Ribulose 1,5-bisphosphate + CO2 + H2O <=> 2 3-Phospho-D-glycerate (R00024, EC 4.1.1.39). Catalysed by ribulose-bisphosphate carboxylase large chain: rbcL (RN69_35020); ribulose-bisphosphate carboxylase small chain: RN69_35015.
2. 3-Phospho-D-glycerate <=> 3-Phospho-D-glyceroyl phosphate. ATP + 3-Phospho-D-glycerate <=> ADP + 3-Phospho-D-glyceroyl phosphate (R01512, EC 2.7.2.3). Catalysed by phosphoglycerate kinase: pgk (RN69_40190).
3. 3-Phospho-D-glyceroyl phosphate <=> D-Glyceraldehyde 3-phosphate. D-Glyceraldehyde 3-phosphate + Orthophosphate + NAD+ <=> 3-Phospho-D-glyceroyl phosphate + NADH + H+ (R01061, EC 1.2.1.12). Catalysed by glyceraldehyde 3-phosphate dehydrogenase (phosphorylating): gapA (RN69_40185).
4. D-Glyceraldehyde 3-phosphate <=> Glycerone phosphate (R01015, EC 5.3.1.1). Catalysed by triosephosphate isomerase (TIM): RN69_23895.
5. D-Glyceraldehyde 3-phosphate + Glycerone phosphate <=> D-Fructose 1,6-bisphosphate. D-Fructose 1,6-bisphosphate <=> Glycerone phosphate + D-Glyceraldehyde 3-phosphate (R01068, EC 4.1.2.13). Catalysed by fructose 1,6-bisphosphate aldolase/phosphatase: RN69_33555; fructose-bisphosphate aldolase, class I: RN69_40200; fructose-bisphosphate aldolase, class II: RN69_35025, RN69_40195.
6. D-Fructose 1,6-bisphosphate <=> D-Fructose 6-phosphate. D-Fructose 1,6-bisphosphate + H2O <=> D-Fructose 6-phosphate + Orthophosphate (R00762, EC 3.1.3.11). Catalysed by fructose 1,6-bisphosphate aldolase/phosphatase: RN69_33555; fructose-1,6-bisphosphatase I: RN69_35040; fructose-1,6-bisphosphatase II / sedoheptulose-1,7-bisphosphatase: glpX (RN69_26400).
7. D-Fructose 6-phosphate + D-Glyceraldehyde 3-phosphate <=> D-Erythrose 4-phosphate + D-Xylulose 5-phosphate (R01067, EC 2.2.1.1). Catalysed by transketolase: RN69_35030, RN69_37295, RN69_37300, RN69_40180.
8. D-Erythrose 4-phosphate + Glycerone phosphate <=> Sedoheptulose 1,7-bisphosphate. Sedoheptulose 1,7-bisphosphate <=> Glycerone phosphate + D-Erythrose 4-phosphate (R01829, EC 4.1.2.13). Catalysed by fructose-bisphosphate aldolase, class I: RN69_40200; fructose-bisphosphate aldolase, class II: RN69_35025, RN69_40195.
9. From the product of step 7: D-Erythrose 4-phosphate + D-Fructose 6-phosphate <=> Sedoheptulose 7-phosphate + D-Glyceraldehyde 3-phosphate. Sedoheptulose 7-phosphate + D-Glyceraldehyde 3-phosphate <=> D-Erythrose 4-phosphate + D-Fructose 6-phosphate (R08575, EC 2.2.1.2). Catalysed by transaldolase / glucose-6-phosphate isomerase: RN69_12975.
10. From the product of step 8: Sedoheptulose 1,7-bisphosphate <=> Sedoheptulose 7-phosphate. Sedoheptulose 1,7-bisphosphate + H2O <=> Sedoheptulose 7-phosphate + Orthophosphate (R01845, EC 3.1.3.11, 3.1.3.37). Catalysed by fructose-1,6-bisphosphatase II / sedoheptulose-1,7-bisphosphatase: glpX.
11. Sedoheptulose 7-phosphate + D-Glyceraldehyde 3-phosphate <=> D-Ribose 5-phosphate + D-Xylulose 5-phosphate (R01641, EC 2.2.1.1). Catalysed by transketolase: RN69_35030, RN69_37295, RN69_37300, RN69_40180.
12. D-Ribose 5-phosphate <=> D-Ribulose 5-phosphate (R01056, EC 5.3.1.6). Catalysed by ribose 5-phosphate isomerase A: RN69_29670; ribose 5-phosphate isomerase B: RN69_27885.
13. From the product of step 11: D-Xylulose 5-phosphate <=> D-Ribulose 5-phosphate. D-Ribulose 5-phosphate <=> D-Xylulose 5-phosphate (R01529, EC 5.1.3.1). Catalysed by ribulose-phosphate 3-epimerase: RN69_19670, RN69_35005.
14. D-Ribulose 5-phosphate <=> D-Ribulose 1,5-bisphosphate. ATP + D-Ribulose 5-phosphate <=> ADP + D-Ribulose 1,5-bisphosphate (R01523, EC 2.7.1.19). Catalysed by phosphoribulokinase: RN69_35035.

Reaction sequence 5 (genes listed for only part of it):
1. GTP <=> Formamidopyrimidine nucleoside triphosphate. GTP + H2O <=> Formamidopyrimidine nucleoside triphosphate (R00428, EC 3.5.4.16). Catalysed by GTP cyclohydrolase IA: RN69_20550.
2. Formamidopyrimidine nucleoside triphosphate <=> 2,5-Diaminopyrimidine nucleoside triphosphate. Formamidopyrimidine nucleoside triphosphate + H2O <=> 2,5-Diaminopyrimidine nucleoside triphosphate + Formate (R05046, EC 3.5.4.16). Catalysed by GTP cyclohydrolase IA: RN69_20550.
3. 2,5-Diaminopyrimidine nucleoside triphosphate <=> 2,5-Diamino-6-(5'-triphosphoryl-3',4'-trihydroxy-2'-oxopentyl)-amino-4-oxopyrimidine (R05048, EC 3.5.4.16). Catalysed by GTP cyclohydrolase IA: RN69_20550.
4. 2,5-Diamino-6-(5'-triphosphoryl-3',4'-trihydroxy-2'-oxopentyl)-amino-4-oxopyrimidine <=> 7,8-Dihydroneopterin 3'-triphosphate. 7,8-Dihydroneopterin 3'-triphosphate + H2O <=> 2,5-Diamino-6-(5'-triphosphoryl-3',4'-trihydroxy-2'-oxopentyl)-amino-4-oxopyrimidine (R04639, EC 3.5.4.16). Catalysed by GTP cyclohydrolase IA: RN69_20550.
5. 7,8-Dihydroneopterin 3'-triphosphate <=> Dihydroneopterin phosphate. Reaction R04638. No gene is listed for this step.

The pathway described above: Metabolic pathways - Bradyrhizobium japonicum E109
KEGG pathway bjp01100
Class: Pathway map
